AGORA2 Anaerotruncus sp G3 2012: Propanoate metabolism
Organism: Anaerotruncus sp G3 2012
3 reactions and 4 genes.

1. Acetoacetyl Coenzyme A:Acetate Coa-Transferase (AACOAT), EC 6.2.1.16
   Acetoacetate + ATP + Coenzyme A → Acetoacetyl-CoA + AMP + Diphosphate  (cytosol)
   Genes: unknown gene and C814_RS09620

2. Propionate kinase (PPAKr), EC 2.7.2.1
   ADP + Propanoyl phosphate ⇌ ATP + Propionate  (cytosol)
   Genes: C814_RS12360 or C814_RS10680

3. Acetate Coenzyme A Ligase (ADP-Forming) (ACCOAL), EC 6.2.1.13
   ATP + Coenzyme A + Propionate → ADP + hydrogenphosphate + Propanoyl-CoA  (cytosol)
   Genes: unknown gene and C814_RS06565

Genes: C814_RS09620, C814_RS06565, C814_RS12360, C814_RS10680